One subsystem of Generated by homology with MetaCyc database (JunGeng/Microbiota-D3), a genome-scale metabolic model of Anaerobutyricum hallii DSM 3353: 5 reactions and 5 genes.

1. D-alanine-D-alanine ligase;D-alaninemdashD-alanine ligase;D-alanine--D-alanine ligase;D-alanine:D-alanine ligase, EC 6.3.2.4
   ATP + 2 D-alanine -> ADP + D-alanyl-D-alanine + H+ + phosphate  (system)
   Genes: KDJ91_RS00700 [WP_005349282.1]

2. UDP-N-acetylglucosamine 1-carboxyvinyltransferase;UDP-N-acetylglucosamine enolpyruvyl transferase, EC 2.5.1.7
   phosphoenolpyruvate + UDP-N-acetyl-alpha-D-glucosamine -> phosphate + UDP-N-acetyl-alpha-D-glucosamine-enolpyruvate  (system)
   Genes: KDJ91_RS13725 [WP_005348964.1]

3. UDP-N-acetylenolpyruvylglucosamine reductase;UDP-N-acetylenolpyruvoylglucosamine reductase, EC 1.3.1.98
   NADPH + H+ + UDP-N-acetyl-alpha-D-glucosamine-enolpyruvate -> NADP+ + UDP-N-acetyl-alpha-D-muramate  (system)
   Genes: murB [WP_022169843.1]

4. UDP-N-acetylmuramatemdashL-alanine ligase;UDP-N-acetylmuramate--L-alanine ligase;UDP-N-acetylmuramoyl--L-alanine ligase, EC 6.3.2.8
   ATP + L-alanine + UDP-N-acetyl-alpha-D-muramate -> ADP + UDP-N-acetyl-alpha-D-muramoyl-L-alanine + H+ + phosphate  (system)
   Genes: murC [WP_044923112.1]

5. UDP-N-acetylmuramoyl-L-alanyl-D-glutamatemdash2,6-diaminopimelate ligase;UDP-N-acetylmuramoyl-L-alanyl-D-glutamate--2,6-diaminopimelate ligase, EC 6.3.2.13
   ATP + meso-diaminopimelate + UDP-N-acetyl-alpha-D-muramoyl-L-alanyl-D-glutamate -> ADP + H+ + phosphate + UDP-N-acetyl-alpha-D-muramoyl-L-alanyl-gamma-D-glutamyl-meso-2,6-diaminopimelate  (system)
   Genes: KDJ91_RS03445 [WP_005349127.1]

Subsystem: UDP-N-acetylmuramoyl-pentapeptide biosynthesis III (meso-diaminopimelate containing)